One subsystem of SRR9219934.asm1 (Gibbons-Lab/2021_microbiome_course_data), a genome-scale metabolic model of an organism or community that the file does not name: 7 reactions and 12 genes.
The model file names no subsystems; reactions are grouped by the subsystem or pathway that their identifiers have in BiGG, VMH, KEGG or MetaCyc, so a group may be only a fragment of its pathway.

- 3-Hydroxypropanal + H+ + NADH ⇌ 1,3-Propanediol + NAD+ in the cytosol. 1,3-propanediol dehydrogenase (EC 1.1.1.202), encoded by k141_185_45.
- FAD + Glycerol 3-phosphate ⇌ Dihydroxyacetone phosphate + FADH2 in the cytosol. Glycerol-3-phosphate dehydrogenase (FAD) (EC 1.1.5.3, 1.1.99.5), encoded by k141_39_131.
- Butanoyl-CoA ⇌ Isobutyryl-CoA in the cytosol. Isobutyryl-CoA mutase (EC 5.4.99.13), encoded by k141_165_67.
- Myo-Inositol + NAD+ → 2-Inosose + H+ + NADH in the cytosol. Inositol 2-dehydrogenase (EC 1.1.1.18), encoded by k141_169_13.
- Acetoacetate + Succinyl-CoA ⇌ Acetoacetyl-CoA + Succinate in the cytosol. 3-oxoacid CoA-transferase (Succinyl-CoA: acetoacetate) (EC 2.8.3.5), encoded by k141_165_64 or k141_194_29 or (k141_194_29 and k141_194_30).
- 2 H+ [periplasm] + Menaquinone 8 [cytosol] + Succinate [cytosol] → Fumarate [cytosol] + 2 H+ [cytosol] + Menaquinol 8 [cytosol]. Fumarate reductase / succinate dehydrogenase (irreversible) (periplasmic, membrane potential dissipating), encoded by k141_31_85.
- ATP + Phosphate + Pyruvate → AMP + H+ + Phosphoenolpyruvate + Diphosphate in the cytosol. Pyruvate,phosphate dikinase. (EC 2.7.9.1), encoded by k141_165_172 or k141_169_92 or k141_170_106 or k141_170_83.

Subsystem: Central Metabolism